Shewanella_baltica_S32_bc27_testmultiplegenomes (TheMEMOLab/SalmonMicrobialGenomeAtlas_SMGA): Pyrimidine catabolism
Organism: Shewanella baltica
14 reactions and 13 genes.

1. ATP:2-deoxy-5-hydroxymethylcytidine-5-diphosphate phosphotransferase
   2-Deoxy-5-hydroxymethylcytidine-5-diphosphate + ATP <-> 2-Deoxy-5-hydroxymethylcytidine-5-triphosphate + ADP  (cytosol)
   Genes: Shewanella_baltica_S32_bc27__testmultiplegenomes.RAST.CDS.2481

2. Cytosine Deaminase, EC 3.5.4.1
   cytosine + H2O + H+ -> Ammonium + uracil  (cytosol)
   Genes: Shewanella_baltica_S32_bc27__testmultiplegenomes.RAST.CDS.1303

3. Pyrimidine-Nucleoside Phosphorylase (Uracil), EC 2.4.2.2, 2.4.2.3
   phosphate + Uridine <-> alpha-D-Ribose 1-phosphate + uracil  (cytosol)
   Genes: Shewanella_baltica_S32_bc27__testmultiplegenomes.RAST.CDS.3957

4. DUTP Diphosphatase, EC 3.6.1.-, 3.6.1.23, 3.6.1.9
   dUTP + H2O -> dUMP + H+ + Diphosphate  (cytosol)
   Genes: Shewanella_baltica_S32_bc27__testmultiplegenomes.RAST.CDS.399

5. 5-Nucleotidase (dUMP), EC 3.1.3.5, 3.1.3.89
   dUMP + H2O -> Deoxyuridine + phosphate  (cytosol)
   Genes: Shewanella_baltica_S32_bc27__testmultiplegenomes.RAST.CDS.3316 or Shewanella_baltica_S32_bc27__testmultiplegenomes.RAST.CDS.3316 or (Shewanella_baltica_S32_bc27__testmultiplegenomes.RAST.CDS.2697 or Shewanella_baltica_S32_bc27__testmultiplegenomes.RAST.CDS.1387 or Shewanella_baltica_S32_bc27__testmultiplegenomes.RAST.CDS.2283) or (Shewanella_baltica_S32_bc27__testmultiplegenomes.RAST.CDS.3316 or Shewanella_baltica_S32_bc27__testmultiplegenomes.RAST.CDS.1864 or Shewanella_baltica_S32_bc27__testmultiplegenomes.RAST.CDS.1863)

6. 5-Methylcytosine aminohydrolase
   5-Methylcytosine + H2O + H+ -> Ammonium + Thymine  (cytosol)
   Genes: Shewanella_baltica_S32_bc27__testmultiplegenomes.RAST.CDS.1303

7. Thymidine Phosphorylase, EC 2.4.2.2, 2.4.2.4
   phosphate + Thymidine <-> 2-Deoxy-D-ribose 1-phosphate + Thymine  (cytosol)
   Genes: Shewanella_baltica_S32_bc27__testmultiplegenomes.RAST.CDS.3414

8. 5-Nucleotidase (dCMP), EC 3.1.3.5, 3.1.3.89
   dCMP + H2O -> Deoxycytidine + phosphate  (cytosol)
   Genes: Shewanella_baltica_S32_bc27__testmultiplegenomes.RAST.CDS.3316 or (Shewanella_baltica_S32_bc27__testmultiplegenomes.RAST.CDS.1387 or Shewanella_baltica_S32_bc27__testmultiplegenomes.RAST.CDS.2283 or Shewanella_baltica_S32_bc27__testmultiplegenomes.RAST.CDS.2697) or (Shewanella_baltica_S32_bc27__testmultiplegenomes.RAST.CDS.3316 or Shewanella_baltica_S32_bc27__testmultiplegenomes.RAST.CDS.1863 or Shewanella_baltica_S32_bc27__testmultiplegenomes.RAST.CDS.1864)

9. Deoxycytidine Deaminase, EC 3.5.4.5
   Deoxycytidine + H2O + H+ -> Deoxyuridine + Ammonium  (cytosol)
   Genes: Shewanella_baltica_S32_bc27__testmultiplegenomes.RAST.CDS.1720

10. 5-Nucleotidase (CMP), EC 3.1.3.5, 3.1.3.91
   CMP + H2O -> Cytidine + phosphate  (cytosol)
   Genes: (Shewanella_baltica_S32_bc27__testmultiplegenomes.RAST.CDS.3316 or Shewanella_baltica_S32_bc27__testmultiplegenomes.RAST.CDS.1864 or Shewanella_baltica_S32_bc27__testmultiplegenomes.RAST.CDS.1863) or (Shewanella_baltica_S32_bc27__testmultiplegenomes.RAST.CDS.2697 or Shewanella_baltica_S32_bc27__testmultiplegenomes.RAST.CDS.1387 or Shewanella_baltica_S32_bc27__testmultiplegenomes.RAST.CDS.2283) or Shewanella_baltica_S32_bc27__testmultiplegenomes.RAST.CDS.3316

11. Cytidine Deaminase, EC 3.5.4.5
   Cytidine + H2O + H+ -> Ammonium + Uridine  (cytosol)
   Genes: Shewanella_baltica_S32_bc27__testmultiplegenomes.RAST.CDS.1720

12. 5-Nucleotidase (dTMP), EC 3.1.3.35, 3.1.3.5, 3.1.3.89
   dTMP + H2O -> phosphate + Thymidine  (cytosol)
   Genes: (Shewanella_baltica_S32_bc27__testmultiplegenomes.RAST.CDS.3316 or Shewanella_baltica_S32_bc27__testmultiplegenomes.RAST.CDS.1864 or Shewanella_baltica_S32_bc27__testmultiplegenomes.RAST.CDS.1863) or (Shewanella_baltica_S32_bc27__testmultiplegenomes.RAST.CDS.1387 or Shewanella_baltica_S32_bc27__testmultiplegenomes.RAST.CDS.2283 or Shewanella_baltica_S32_bc27__testmultiplegenomes.RAST.CDS.2697) or Shewanella_baltica_S32_bc27__testmultiplegenomes.RAST.CDS.3316

13. P1,P4-Bis(5-nucleosyl)-tetraphosphate nucleotidohydrolase
   H2O + P1,P4-Bis(5-uridyl) tetraphosphate; UppppU <-> 2 H+ + UMP + UTP  (cytosol)
   Genes: Shewanella_baltica_S32_bc27__testmultiplegenomes.RAST.CDS.1823

14. 5-Nucleotidase (UMP), EC 3.1.3.5
   H2O + UMP -> phosphate + Uridine  (cytosol)
   Genes: (Shewanella_baltica_S32_bc27__testmultiplegenomes.RAST.CDS.1863 or Shewanella_baltica_S32_bc27__testmultiplegenomes.RAST.CDS.1864 or Shewanella_baltica_S32_bc27__testmultiplegenomes.RAST.CDS.3316) or (Shewanella_baltica_S32_bc27__testmultiplegenomes.RAST.CDS.1387 or Shewanella_baltica_S32_bc27__testmultiplegenomes.RAST.CDS.2283 or Shewanella_baltica_S32_bc27__testmultiplegenomes.RAST.CDS.2697) or Shewanella_baltica_S32_bc27__testmultiplegenomes.RAST.CDS.3316

Genes: Shewanella_baltica_S32_bc27__testmultiplegenomes.RAST.CDS.2481, Shewanella_baltica_S32_bc27__testmultiplegenomes.RAST.CDS.1303, Shewanella_baltica_S32_bc27__testmultiplegenomes.RAST.CDS.1720, Shewanella_baltica_S32_bc27__testmultiplegenomes.RAST.CDS.399, Shewanella_baltica_S32_bc27__testmultiplegenomes.RAST.CDS.3316, Shewanella_baltica_S32_bc27__testmultiplegenomes.RAST.CDS.2697, Shewanella_baltica_S32_bc27__testmultiplegenomes.RAST.CDS.1387, Shewanella_baltica_S32_bc27__testmultiplegenomes.RAST.CDS.2283, Shewanella_baltica_S32_bc27__testmultiplegenomes.RAST.CDS.1864, Shewanella_baltica_S32_bc27__testmultiplegenomes.RAST.CDS.1863, Shewanella_baltica_S32_bc27__testmultiplegenomes.RAST.CDS.3957, Shewanella_baltica_S32_bc27__testmultiplegenomes.RAST.CDS.3414, Shewanella_baltica_S32_bc27__testmultiplegenomes.RAST.CDS.1823